# Selenocompound metabolism - Mannheimia haemolytica D171
KEGG pathway mham00450
Organism: Mannheimia haemolytica D171 (Prokaryotes > Bacteria > other Gammaproteobacteria > Mannheimia)
The steps and any description are KEGG's general ones. This genome's genes are matched to them by orthology.
Class: Metabolism > Metabolism of other amino acids

## Reactions
* Hydrogen selenide => Selenophosphoric acid. ATP + Hydrogen selenide + H2O <=> AMP + Selenophosphoric acid + Orthophosphate (R03595, EC 2.7.9.3). Catalysed by selenide, water dikinase: J450_10450.
* L-Seryl-tRNA(Sec) + Selenophosphoric acid => L-Selenocysteinyl-tRNA(Sec). L-Seryl-tRNA(Sec) + Selenophosphoric acid <=> L-Selenocysteinyl-tRNA(Sec) + Orthophosphate (R08219, EC 2.9.1.1). Catalysed by L-seryl-tRNA(Ser) seleniumtransferase: J450_07260.
* L-Selenocysteine => L-Selenocystathionine. O-Phosphorylhomoserine + L-Selenocysteine <=> L-Selenocystathionine + Orthophosphate (R04944, EC 2.5.1.48). Catalysed by cystathionine gamma-synthase: J450_00805.
* L-Selenocystathionine => Selenohomocysteine. L-Selenocystathionine + H2O <=> Selenohomocysteine + Ammonia + Pyruvate (R04941, EC 4.4.1.13). Catalysed by cysteine-S-conjugate beta-lyase: J450_11035.
* Selenohomocysteine => L-Selenomethionine. Selenohomocysteine + 5-Methyltetrahydropteroyltri-L-glutamate <=> L-Selenomethionine + Tetrahydropteroyltri-L-glutamate (R09365, EC 2.1.1.14). Catalysed by 5-methyltetrahydropteroyltriglutamate--homocysteine methyltransferase: J450_04215.
* L-Selenomethionine => Selenomethionyl-tRNA(Met). ATP + L-Selenomethionine + tRNA(Met) <=> AMP + Diphosphate + Selenomethionyl-tRNA(Met) (R04773, EC 6.1.1.10). Catalysed by methionyl-tRNA synthetase: metG (J450_10960).
* L-Selenocysteine => L-Selenocystathionine. O-Succinyl-L-homoserine + L-Selenocysteine <=> L-Selenocystathionine + Succinate (R04946, EC 2.5.1.48). Catalysed by cystathionine gamma-synthase: J450_00805.
* Selenite => Hydrogen selenide. Hydrogen selenide + 3 NADP+ + 3 H2O <=> Selenite + 3 NADPH + 5 H+ (R03596, EC 1.8.1.9). Catalysed by thioredoxin reductase (NADPH): J450_03555.
* Methylselenic acid => Methaneselenol. 2 NADPH + 2 H+ + Methylselenic acid <=> 2 NADP+ + 2 H2O + Methaneselenol (R09372, EC 1.8.1.9). Catalysed by thioredoxin reductase (NADPH): J450_03555.
